Cardiolipin Biosynthesis CL(12:0/18:0/i-18:0/i-18:0) (SMP0265581)

Organism: Mus musculus
Category: Metabolite Pathway / Metabolic

Description:
Cardiolipin (CL) is an important component of the inner mitochondrial membrane where it constitutes about 20% of the total lipid composition. It is essential for the optimal function of numerous enzymes that are involved in mitochondrial energy metabolism (Wikipedia). Cardiolipin biosynthesis occurs mainly in the mitochondria, but there also exists an alternative synthesis route for CDP-diacylglycerol that takes place in the endoplasmic reticulum. This second route may supplement this pathway. All membrane-localized enzymes are coloured dark green in the image. First, dihydroxyacetone phosphate (or glycerone phosphate) from glycolysis is used by the cytosolic enzyme glycerol-3-phosphate dehydrogenase [NAD(+)] to synthesize sn-glycerol 3-phosphate. Second, the mitochondrial outer membrane enzyme glycerol-3-phosphate acyltransferase esterifies an acyl-group to the sn-1 position of sn-glycerol 3-phosphate to form 1-acyl-sn-glycerol 3-phosphate (lysophosphatidic acid or LPA). Third, the enzyme 1-acyl-sn-glycerol-3-phosphate acyltransferase converts LPA into phosphatidic acid (PA or 1,2-diacyl-sn-glycerol 3-phosphate) by esterifying an acyl-group to the sn-2 position of the glycerol backbone. PA is then transferred to the inner mitochondrial membrane to continue cardiolipin synthesis. Fourth, magnesium-dependent phosphatidate cytidylyltransferase catalyzes the conversion of PA into CDP-diacylglycerol. Fifth, CDP-diacylglycerol--glycerol-3-phosphate 3-phosphatidyltransferase synthesizes phosphatidylglycerophosphate (PGP). Sixth, phosphatidylglycerophosphatase and protein-tyrosine phosphatase dephosphorylates PGP to form phosphatidylglycerol (PG). Last, cardiolipin synthase catalyzes the synthesis of cardiolipin by transferring a phosphatidyl group from a second CDP-diacylglycerol to PG. It requires a divalent metal cation cofactor.

Proteins:
Glycerol-3-phosphate dehydrogenase [NAD(+)], cytoplasmic (Gpd1, P13707); Glycerol-3-phosphate dehydrogenase [NAD(+)], cytoplasmic (Gpd1, Q5DTS5); 1-Acyl-sn-glycerol-3-phosphate acyltransferase epsilon (Agpat5, Q9D1E8); 1-acyl-sn-glycerol-3-phosphate acyltransferase epsilon (Agpat5, Q8CGN6); Phosphatidate cytidylyltransferase 2 (Cds2, Q99L43); Phosphatidate cytidylyltransferase 2 (Cds2, Q6NSU1); CDP-diacylglycerol--glycerol-3-phosphate 3-phosphatidyltransferase, mitochondrial (Pgs1, Q8BHF7); CDP-diacylglycerol--glycerol-3-phosphate 3-phosphatidyltransferase, mitochondrial (Pgs1, Q8R4R7); Phosphatidylglycerophosphatase and protein-tyrosine phosphatase 1 (Ptpmt1, Q66GT5); Phosphatidylglycerophosphatase and protein-tyrosine phosphatase 1 (Ptpmt1, Q9D622); Glycerol-3-phosphate acyltransferase; Cardiolipin synthase

Genes in the diagram:
Gpam, Crls1

Metabolites:
CDP-DG(12:0/18:0); CDP-DG(i-18:0/i-18:0); Coenzyme A; Cytidine monophosphate; Cytidine triphosphate; Dihydroxyacetone phosphate; Glycerol 3-phosphate; Hydrogen Ion; Lauroyl-CoA; LysoPA(12:0/0:0); NAD; NADH; PA(12:0/18:0); PG(16:0/16:0); PGP(12:0/18:0); Phosphate; Pyrophosphate; Stearoyl-CoA; Water

Reactions among these elements:
1. Dihydroxyacetone phosphate + NADH => Glycerol 3-phosphate + NAD; enzyme: Glycerol-3-phosphate dehydrogenase [NAD(+)], cytoplasmic (Gpd1)
2. Lauroyl-CoA + Glycerol 3-phosphate => Coenzyme A + LysoPA(12:0/0:0); enzyme: Glycerol-3-phosphate acyltransferase (Gpam), glycerol-3-phosphate acyltransferase

References:
PMID 3027100, PMID 3755721, PMID 3015943, PMID 1721057, PMID 16682971, PMID 16141072